A KEGG organism pathway
Organism: Halomonas sp. A020 (Prokaryotes > Bacteria > other Gammaproteobacteria > Halomonas)
The steps and any description are KEGG's general ones. This genome's genes are matched to them by orthology.

[Reaction sequence 1]
1. Oxaloacetate + Propanoyl-CoA <=> 2-Methylcitrate. 2-Methylcitrate + CoA <=> Propanoyl-CoA + Oxaloacetate + H2O (R00931, EC 2.3.3.5). Catalysed by 2-methylcitrate synthase: prpC (HaloA020_24260).
2. 2-Methylcitrate => 2-Methyl-trans-aconitate. 2-Methylcitrate <=> 2-Methyl-trans-aconitate + H2O (R11263, EC 4.2.1.117). Catalysed by 2-methylcitrate dehydratase (2-methyl-trans-aconitate forming): HaloA020_24270.
3. 2-Methyl-trans-aconitate <=> (Z)-But-2-ene-1,2,3-tricarboxylate (R11264, EC 5.3.3.-). Catalysed by 2-methylaconitate isomerase: HaloA020_24280.
4. (Z)-But-2-ene-1,2,3-tricarboxylate <=> (2S,3R)-3-Hydroxybutane-1,2,3-tricarboxylate. (2S,3R)-3-Hydroxybutane-1,2,3-tricarboxylate <=> (Z)-But-2-ene-1,2,3-tricarboxylate + H2O (R04425, EC 4.2.1.99). Catalysed by aconitate hydratase 2 / 2-methylisocitrate dehydratase: acnB (HaloA020_27590); aconitate hydratase A / 2-methylisocitrate dehydratase: acnA (HaloA020_05870).
5. (2S,3R)-3-Hydroxybutane-1,2,3-tricarboxylate <=> Succinate. (2S,3R)-3-Hydroxybutane-1,2,3-tricarboxylate <=> Pyruvate + Succinate (R00409, EC 4.1.3.30). Catalysed by isocitrate/methylisocitrate lyase: HaloA020_22260; methylisocitrate lyase: prpB (HaloA020_24250).
6. Succinate => Fumarate. Quinone + Succinate <=> Hydroquinone + Fumarate (R02164, EC 1.3.5.1). Catalysed by succinate dehydrogenase flavoprotein subunit: sdhA (HaloA020_21920); succinate dehydrogenase iron-sulfur subunit: sdhB (HaloA020_21930); succinate dehydrogenase cytochrome b subunit: sdhC (HaloA020_21900); succinate dehydrogenase membrane anchor subunit: sdhD (HaloA020_21910).
7. Fumarate => (S)-Malate. (S)-Malate <=> Fumarate + H2O (R01082, EC 4.2.1.2). Catalysed by fumarate hydratase, class I: HaloA020_30690; fumarate hydratase, class II: fumC (HaloA020_27300).
8. (S)-Malate => Oxaloacetate. (S)-Malate + NAD+ <=> Oxaloacetate + NADH + H+ (R00342, EC 1.1.1.37). Catalysed by malate dehydrogenase: mdh (HaloA020_36050). Alternatively: (S)-Malate + Quinone <=> Oxaloacetate + Hydroquinone (R00361, EC 1.1.5.4). Catalysed by malate dehydrogenase (quinone): mqo (HaloA020_01180).

[Further reactions]
- Propenoyl-CoA <=> 3-Hydroxypropionyl-CoA. 3-Hydroxypropionyl-CoA <=> Propenoyl-CoA + H2O (R03045, EC 4.2.1.17). Catalysed by 3-hydroxyacyl-CoA dehydrogenase / enoyl-CoA hydratase / 3-hydroxybutyryl-CoA epimerase / enoyl-CoA isomerase: fadB (HaloA020_25040).
- 3-Oxopropanoate => Acetyl-CoA. 3-Oxopropanoate + CoA + NAD+ <=> Acetyl-CoA + CO2 + NADH + H+ (R00705, EC 1.2.1.18, 1.2.1.27). Catalysed by malonate-semialdehyde dehydrogenase (acetylating) / methylmalonate-semialdehyde dehydrogenase: HaloA020_01380, mmsA (HaloA020_02120), HaloA020_07530.
- 3-Oxopropanoate => Acetyl-CoA. 3-Oxopropanoate + CoA + NADP+ <=> Acetyl-CoA + CO2 + NADPH + H+ (R00706, EC 1.2.1.18). Catalysed by malonate-semialdehyde dehydrogenase (acetylating) / methylmalonate-semialdehyde dehydrogenase: HaloA020_01380, mmsA, HaloA020_07530.
- Propanoyl-CoA <=> Propionyladenylate. Propionyladenylate + CoA <=> AMP + Propanoyl-CoA (R00926, EC 6.2.1.1, 6.2.1.17). Catalysed by acetyl-CoA synthetase: acsA (HaloA020_04460), HaloA020_24800; propionyl-CoA synthetase: HaloA020_28660.
- Propionyladenylate <=> Propanoate. ATP + Propanoate <=> Diphosphate + Propionyladenylate (R01354, EC 6.2.1.1, 6.2.1.17). Catalysed by acetyl-CoA synthetase: acsA, HaloA020_24800; propionyl-CoA synthetase: HaloA020_28660.
- Propanoate <=> Propanoyl-CoA. ATP + Propanoate + CoA <=> ADP + Orthophosphate + Propanoyl-CoA (R00920, EC 6.2.1.13). Catalysed by acetate---CoA ligase (ADP-forming): HaloA020_32010.
- Propanoyl phosphate <=> Propanoyl-CoA. Propanoyl-CoA + Orthophosphate <=> Propanoyl phosphate + CoA (R00921, EC 2.3.1.8). Catalysed by phosphate acetyltransferase: pta (HaloA020_20750).
- Thiamin diphosphate + 2-Oxobutanoate => 2-(alpha-Hydroxypropyl)thiamine diphosphate. 2-Oxobutanoate + Thiamin diphosphate <=> 2-(alpha-Hydroxypropyl)thiamine diphosphate + CO2 (R10996, EC 1.2.4.4). Catalysed by 2-oxoisovalerate dehydrogenase E1 component subunit alpha: bkdA1 (HaloA020_28230); 2-oxoisovalerate dehydrogenase E1 component subunit beta: bkdA2 (HaloA020_28240).
- 2-(alpha-Hydroxypropyl)thiamine diphosphate + Enzyme N6-(lipoyl)lysine <=> Enzyme N6-(S-propyldihydrolipoyl)lysine + Thiamin diphosphate (R10997, EC 1.2.4.4). Catalysed by 2-oxoisovalerate dehydrogenase E1 component subunit alpha: bkdA1; 2-oxoisovalerate dehydrogenase E1 component subunit beta: bkdA2.
- Enzyme N6-(S-propyldihydrolipoyl)lysine => Enzyme N6-(dihydrolipoyl)lysine + Propanoyl-CoA. Propanoyl-CoA + Enzyme N6-(dihydrolipoyl)lysine <=> CoA + Enzyme N6-(S-propyldihydrolipoyl)lysine (R10998, EC 2.3.1.168). Catalysed by 2-oxoisovalerate dehydrogenase E2 component (dihydrolipoyl transacylase): bkdB (HaloA020_28250).
- Enzyme N6-(dihydrolipoyl)lysine => Enzyme N6-(lipoyl)lysine. Enzyme N6-(dihydrolipoyl)lysine + NAD+ <=> Enzyme N6-(lipoyl)lysine + NADH + H+ (R07618, EC 1.8.1.4). Catalysed by dihydrolipoyl dehydrogenase: lpdG (HaloA020_21960).
- Propanoate <=> Propanoyl phosphate. ATP + Propanoate <=> ADP + Propanoyl phosphate (R01353, EC 2.7.2.1). Catalysed by acetate kinase: ackA (HaloA020_20760).
- 3-Oxopropanoate <=> beta-Alanine. L-Alanine + 3-Oxopropanoate <=> Pyruvate + beta-Alanine (R00907, EC 2.6.1.18). Catalysed by beta-alanine--pyruvate transaminase: bauA (HaloA020_07540).
- beta-Alanine <=> 3-Oxopropanoate. beta-Alanine + 2-Oxoglutarate <=> 3-Oxopropanoate + L-Glutamate (R00908, EC 2.6.1.19). Catalysed by 4-aminobutyrate aminotransferase / (S)-3-amino-2-methylpropionate transaminase / 5-aminovalerate transaminase: HaloA020_07640, gabT (HaloA020_18720).
- Acetyl-CoA => Malonyl-CoA. ATP + Acetyl-CoA + HCO3- <=> ADP + Orthophosphate + Malonyl-CoA (R00742, EC 6.4.1.2). Catalysed by acetyl-CoA carboxylase, biotin carboxylase subunit: accC (HaloA020_31490); acetyl-CoA carboxylase carboxyl transferase subunit alpha: accA_1 (HaloA020_16430); acetyl-CoA carboxylase carboxyl transferase subunit beta: accD (HaloA020_27070); acetyl-CoA carboxylase biotin carboxyl carrier protein: HaloA020_31480.
- Malonyl-CoA => Acetyl-CoA. Malonyl-CoA <=> Acetyl-CoA + CO2 (R00233, EC 4.1.1.9). Catalysed by malonyl-CoA decarboxylase: HaloA020_06920.
- (S)-Methylmalonate semialdehyde => Propanoyl-CoA. (S)-Methylmalonate semialdehyde + CoA + NAD+ <=> Propanoyl-CoA + CO2 + NADH + H+ (R00935, EC 1.2.1.27). Catalysed by malonate-semialdehyde dehydrogenase (acetylating) / methylmalonate-semialdehyde dehydrogenase: HaloA020_01380, mmsA, HaloA020_07530.
- Succinate <=> Succinyl-CoA. ATP + Succinate + CoA <=> ADP + Orthophosphate + Succinyl-CoA (R00405, EC 6.2.1.5). Catalysed by succinyl-CoA synthetase alpha subunit: sucD (HaloA020_21980); succinyl-CoA synthetase beta subunit: sucC (HaloA020_21970).
- Glycerone phosphate => Methylglyoxal. Glycerone phosphate <=> Methylglyoxal + Orthophosphate (R01016, EC 4.2.3.3). Catalysed by methylglyoxal synthase: mgsA (HaloA020_25510).

[Other genes on the map]
- HaloA020_02110

Name of this pathway: Propanoate metabolism - Halomonas sp. A020
KEGG pathway haaz00640
Class: Metabolism > Carbohydrate metabolism

[Modules complete in this genome]
- Methylcitrate cycle (M00982)
